Lightreactions in an organism or community that the file does not name (part 7 of 9)
Subsystem of Model Exported from COBRA Toolbox (emilpaulitz/PCM), a genome-scale metabolic model of an organism or community that the file does not name. It holds 502 reactions and 93 genes.

reaction | equation | compartment | EC | gene rule | PMID
photosystem II | 2 H2O, water [chloroplast] + 4 H+, proton [chloroplast] + 4 Photon [chloroplast] + 2 Plastoquinone-9 [chloroplast] => O2, oxygen [chloroplast] + 4 H+, proton [thylakoidLumen] + 2 Plastoquinol-9 [chloroplast] | several | 1.10.3.9 | ATTul_0_CG10090 and ATTul_0_CG10360 and ATTul_0_CG10500 and ATTul_0_CG10670 and ATTul_0_CG10850 and ATTul_0_1G15560 and ATTul_0_1G42870 and ATTul_0_1G60580 and ATTul_0_1G71310 and ATTul_0_2G14110 and ATTul_0_2G29660 and ATTul_0_3G30210 and ATTul_0_3G45920 and ATTul_0_4G15100 and AtCg00070 and AtCg00080 and AtCg00220 and AtCg00300 and AtCg00550 and AtCg00560 and AtCg00570 and AtCg00580 and AtCg00690 and AtCg00700 | -
photosystem II | 2 H2O, water [chloroplast] + 4 H+, proton [chloroplast] + 4 Photon [chloroplast] + 2 Plastoquinone-9 [chloroplast] => O2, oxygen [chloroplast] + 4 H+, proton [thylakoidLumen] + 2 Plastoquinol-9 [chloroplast] | several | 1.10.3.9 | ATTul_0_CG10090 and ATTul_0_CG10260 and ATTul_0_CG10600 and ATTul_0_CG10660 and ATTul_0_CG10850 and ATTul_0_1G15560 and ATTul_0_1G42870 and ATTul_0_1G60580 and ATTul_0_1G71310 and ATTul_0_2G14110 and ATTul_0_2G29660 and ATTul_0_3G30210 and ATTul_0_3G45920 and ATTul_0_4G15100 and AtCg00070 and AtCg00080 and AtCg00220 and AtCg00300 and AtCg00550 and AtCg00560 and AtCg00570 and AtCg00580 and AtCg00690 and AtCg00700 | -
photosystem II | 2 H2O, water [chloroplast] + 4 H+, proton [chloroplast] + 4 Photon [chloroplast] + 2 Plastoquinone-9 [chloroplast] => O2, oxygen [chloroplast] + 4 H+, proton [thylakoidLumen] + 2 Plastoquinol-9 [chloroplast] | several | 1.10.3.9 | ATTul_0_CG10090 and ATTul_0_CG10260 and ATTul_0_CG10590 and ATTul_0_CG10670 and ATTul_0_CG10850 and ATTul_0_1G15560 and ATTul_0_1G42870 and ATTul_0_1G60580 and ATTul_0_1G71310 and ATTul_0_2G14110 and ATTul_0_2G29660 and ATTul_0_3G30210 and ATTul_0_3G45920 and ATTul_0_4G15100 and AtCg00070 and AtCg00080 and AtCg00220 and AtCg00300 and AtCg00550 and AtCg00560 and AtCg00570 and AtCg00580 and AtCg00690 and AtCg00700 | -
photosystem II | 2 H2O, water [chloroplast] + 4 H+, proton [chloroplast] + 4 Photon [chloroplast] + 2 Plastoquinone-9 [chloroplast] => O2, oxygen [chloroplast] + 4 H+, proton [thylakoidLumen] + 2 Plastoquinol-9 [chloroplast] | several | 1.10.3.9 | ATTul_0_CG10090 and ATTul_0_CG10180 and ATTul_0_CG10660 and ATTul_0_CG10670 and ATTul_0_CG10850 and ATTul_0_1G15560 and ATTul_0_1G42870 and ATTul_0_1G60580 and ATTul_0_1G71310 and ATTul_0_2G14110 and ATTul_0_2G29660 and ATTul_0_3G30210 and ATTul_0_3G45920 and ATTul_0_4G15100 and AtCg00070 and AtCg00080 and AtCg00220 and AtCg00300 and AtCg00550 and AtCg00560 and AtCg00570 and AtCg00580 and AtCg00690 and AtCg00700 | -
photosystem II | 2 H2O, water [chloroplast] + 4 H+, proton [chloroplast] + 4 Photon [chloroplast] + 2 Plastoquinone-9 [chloroplast] => O2, oxygen [chloroplast] + 4 H+, proton [thylakoidLumen] + 2 Plastoquinol-9 [chloroplast] | several | 1.10.3.9 | ATTul_0_CG10090 and ATTul_0_CG10360 and ATTul_0_CG10500 and ATTul_0_CG10600 and ATTul_0_CG10850 and ATTul_0_1G15560 and ATTul_0_1G42870 and ATTul_0_1G60580 and ATTul_0_1G71310 and ATTul_0_2G14110 and ATTul_0_2G29660 and ATTul_0_3G30210 and ATTul_0_3G45920 and ATTul_0_4G15100 and AtCg00070 and AtCg00080 and AtCg00220 and AtCg00300 and AtCg00550 and AtCg00560 and AtCg00570 and AtCg00580 and AtCg00690 and AtCg00700 | -
photosystem II | 2 H2O, water [chloroplast] + 4 H+, proton [chloroplast] + 4 Photon [chloroplast] + 2 Plastoquinone-9 [chloroplast] => O2, oxygen [chloroplast] + 4 H+, proton [thylakoidLumen] + 2 Plastoquinol-9 [chloroplast] | several | 1.10.3.9 | ATTul_0_CG10090 and ATTul_0_CG10260 and ATTul_0_CG10590 and ATTul_0_CG10600 and ATTul_0_CG10850 and ATTul_0_1G15560 and ATTul_0_1G42870 and ATTul_0_1G60580 and ATTul_0_1G71310 and ATTul_0_2G14110 and ATTul_0_2G29660 and ATTul_0_3G30210 and ATTul_0_3G45920 and ATTul_0_4G15100 and AtCg00070 and AtCg00080 and AtCg00220 and AtCg00300 and AtCg00550 and AtCg00560 and AtCg00570 and AtCg00580 and AtCg00690 and AtCg00700 | -
photosystem II | 2 H2O, water [chloroplast] + 4 H+, proton [chloroplast] + 4 Photon [chloroplast] + 2 Plastoquinone-9 [chloroplast] => O2, oxygen [chloroplast] + 4 H+, proton [thylakoidLumen] + 2 Plastoquinol-9 [chloroplast] | several | 1.10.3.9 | ATTul_0_CG10090 and ATTul_0_CG10180 and ATTul_0_CG10600 and ATTul_0_CG10660 and ATTul_0_CG10850 and ATTul_0_1G15560 and ATTul_0_1G42870 and ATTul_0_1G60580 and ATTul_0_1G71310 and ATTul_0_2G14110 and ATTul_0_2G29660 and ATTul_0_3G30210 and ATTul_0_3G45920 and ATTul_0_4G15100 and AtCg00070 and AtCg00080 and AtCg00220 and AtCg00300 and AtCg00550 and AtCg00560 and AtCg00570 and AtCg00580 and AtCg00690 and AtCg00700 | -
photosystem II | 2 H2O, water [chloroplast] + 4 H+, proton [chloroplast] + 4 Photon [chloroplast] + 2 Plastoquinone-9 [chloroplast] => O2, oxygen [chloroplast] + 4 H+, proton [thylakoidLumen] + 2 Plastoquinol-9 [chloroplast] | several | 1.10.3.9 | ATTul_0_CG10090 and ATTul_0_CG10180 and ATTul_0_CG10590 and ATTul_0_CG10670 and ATTul_0_CG10850 and ATTul_0_1G15560 and ATTul_0_1G42870 and ATTul_0_1G60580 and ATTul_0_1G71310 and ATTul_0_2G14110 and ATTul_0_2G29660 and ATTul_0_3G30210 and ATTul_0_3G45920 and ATTul_0_4G15100 and AtCg00070 and AtCg00080 and AtCg00220 and AtCg00300 and AtCg00550 and AtCg00560 and AtCg00570 and AtCg00580 and AtCg00690 and AtCg00700 | -
photosystem II | 2 H2O, water [chloroplast] + 4 H+, proton [chloroplast] + 4 Photon [chloroplast] + 2 Plastoquinone-9 [chloroplast] => O2, oxygen [chloroplast] + 4 H+, proton [thylakoidLumen] + 2 Plastoquinol-9 [chloroplast] | several | 1.10.3.9 | ATTul_0_CG10090 and ATTul_0_CG10260 and ATTul_0_CG10500 and ATTul_0_CG10670 and ATTul_0_CG10850 and ATTul_0_1G15560 and ATTul_0_1G42870 and ATTul_0_1G60580 and ATTul_0_1G71310 and ATTul_0_2G14110 and ATTul_0_2G29660 and ATTul_0_3G30210 and ATTul_0_3G45920 and ATTul_0_4G15100 and AtCg00070 and AtCg00080 and AtCg00220 and AtCg00300 and AtCg00550 and AtCg00560 and AtCg00570 and AtCg00580 and AtCg00690 and AtCg00700 | -
photosystem II | 2 H2O, water [chloroplast] + 4 H+, proton [chloroplast] + 4 Photon [chloroplast] + 2 Plastoquinone-9 [chloroplast] => O2, oxygen [chloroplast] + 4 H+, proton [thylakoidLumen] + 2 Plastoquinol-9 [chloroplast] | several | 1.10.3.9 | ATTul_0_CG10040 and ATTul_0_CG10090 and ATTul_0_CG10180 and ATTul_0_CG10600 and ATTul_0_CG10660 and ATTul_0_1G42870 and ATTul_0_1G60580 and ATTul_0_1G71310 and ATTul_0_2G14110 and ATTul_0_2G29660 and ATTul_0_2G29840 and ATTul_0_3G30210 and ATTul_0_4G28750 and ATTul_0_5G64820 and AtCg00070 and AtCg00080 and AtCg00220 and AtCg00300 and AtCg00550 and AtCg00560 and AtCg00570 and AtCg00580 and AtCg00690 and AtCg00700 | -
photosystem II | 2 H2O, water [chloroplast] + 4 H+, proton [chloroplast] + 4 Photon [chloroplast] + 2 Plastoquinone-9 [chloroplast] => O2, oxygen [chloroplast] + 4 H+, proton [thylakoidLumen] + 2 Plastoquinol-9 [chloroplast] | several | 1.10.3.9 | ATTul_0_CG10090 and ATTul_0_CG10100 and ATTul_0_CG10660 and ATTul_0_CG10670 and ATTul_0_CG10850 and ATTul_0_1G15560 and ATTul_0_1G42870 and ATTul_0_1G60580 and ATTul_0_1G71310 and ATTul_0_2G14110 and ATTul_0_2G29660 and ATTul_0_3G30210 and ATTul_0_3G45920 and ATTul_0_4G15100 and AtCg00070 and AtCg00080 and AtCg00220 and AtCg00300 and AtCg00550 and AtCg00560 and AtCg00570 and AtCg00580 and AtCg00690 and AtCg00700 | -
photosystem II | 2 H2O, water [chloroplast] + 4 H+, proton [chloroplast] + 4 Photon [chloroplast] + 2 Plastoquinone-9 [chloroplast] => O2, oxygen [chloroplast] + 4 H+, proton [thylakoidLumen] + 2 Plastoquinol-9 [chloroplast] | several | 1.10.3.9 | ATTul_0_CG10090 and ATTul_0_CG10180 and ATTul_0_CG10590 and ATTul_0_CG10600 and ATTul_0_CG10850 and ATTul_0_1G15560 and ATTul_0_1G42870 and ATTul_0_1G60580 and ATTul_0_1G71310 and ATTul_0_2G14110 and ATTul_0_2G29660 and ATTul_0_3G30210 and ATTul_0_3G45920 and ATTul_0_4G15100 and AtCg00070 and AtCg00080 and AtCg00220 and AtCg00300 and AtCg00550 and AtCg00560 and AtCg00570 and AtCg00580 and AtCg00690 and AtCg00700 | -
photosystem II | 2 H2O, water [chloroplast] + 4 H+, proton [chloroplast] + 4 Photon [chloroplast] + 2 Plastoquinone-9 [chloroplast] => O2, oxygen [chloroplast] + 4 H+, proton [thylakoidLumen] + 2 Plastoquinol-9 [chloroplast] | several | 1.10.3.9 | ATTul_0_CG10090 and ATTul_0_CG10260 and ATTul_0_CG10500 and ATTul_0_CG10600 and ATTul_0_CG10850 and ATTul_0_1G15560 and ATTul_0_1G42870 and ATTul_0_1G60580 and ATTul_0_1G71310 and ATTul_0_2G14110 and ATTul_0_2G29660 and ATTul_0_3G30210 and ATTul_0_3G45920 and ATTul_0_4G15100 and AtCg00070 and AtCg00080 and AtCg00220 and AtCg00300 and AtCg00550 and AtCg00560 and AtCg00570 and AtCg00580 and AtCg00690 and AtCg00700 | -
photosystem II | 2 H2O, water [chloroplast] + 4 H+, proton [chloroplast] + 4 Photon [chloroplast] + 2 Plastoquinone-9 [chloroplast] => O2, oxygen [chloroplast] + 4 H+, proton [thylakoidLumen] + 2 Plastoquinol-9 [chloroplast] | several | 1.10.3.9 | ATTul_0_CG10090 and ATTul_0_CG10100 and ATTul_0_CG10600 and ATTul_0_CG10660 and ATTul_0_CG10850 and ATTul_0_1G15560 and ATTul_0_1G42870 and ATTul_0_1G60580 and ATTul_0_1G71310 and ATTul_0_2G14110 and ATTul_0_2G29660 and ATTul_0_3G30210 and ATTul_0_3G45920 and ATTul_0_4G15100 and AtCg00070 and AtCg00080 and AtCg00220 and AtCg00300 and AtCg00550 and AtCg00560 and AtCg00570 and AtCg00580 and AtCg00690 and AtCg00700 | -
photosystem II | 2 H2O, water [chloroplast] + 4 H+, proton [chloroplast] + 4 Photon [chloroplast] + 2 Plastoquinone-9 [chloroplast] => O2, oxygen [chloroplast] + 4 H+, proton [thylakoidLumen] + 2 Plastoquinol-9 [chloroplast] | several | 1.10.3.9 | ATTul_0_CG10090 and ATTul_0_CG10100 and ATTul_0_CG10590 and ATTul_0_CG10670 and ATTul_0_CG10850 and ATTul_0_1G15560 and ATTul_0_1G42870 and ATTul_0_1G60580 and ATTul_0_1G71310 and ATTul_0_2G14110 and ATTul_0_2G29660 and ATTul_0_3G30210 and ATTul_0_3G45920 and ATTul_0_4G15100 and AtCg00070 and AtCg00080 and AtCg00220 and AtCg00300 and AtCg00550 and AtCg00560 and AtCg00570 and AtCg00580 and AtCg00690 and AtCg00700 | -
photosystem II | 2 H2O, water [chloroplast] + 4 H+, proton [chloroplast] + 4 Photon [chloroplast] + 2 Plastoquinone-9 [chloroplast] => O2, oxygen [chloroplast] + 4 H+, proton [thylakoidLumen] + 2 Plastoquinol-9 [chloroplast] | several | 1.10.3.9 | ATTul_0_CG10090 and ATTul_0_CG10180 and ATTul_0_CG10500 and ATTul_0_CG10670 and ATTul_0_CG10850 and ATTul_0_1G15560 and ATTul_0_1G42870 and ATTul_0_1G60580 and ATTul_0_1G71310 and ATTul_0_2G14110 and ATTul_0_2G29660 and ATTul_0_3G30210 and ATTul_0_3G45920 and ATTul_0_4G15100 and AtCg00070 and AtCg00080 and AtCg00220 and AtCg00300 and AtCg00550 and AtCg00560 and AtCg00570 and AtCg00580 and AtCg00690 and AtCg00700 | -
photosystem II | 2 H2O, water [chloroplast] + 4 H+, proton [chloroplast] + 4 Photon [chloroplast] + 2 Plastoquinone-9 [chloroplast] => O2, oxygen [chloroplast] + 4 H+, proton [thylakoidLumen] + 2 Plastoquinol-9 [chloroplast] | several | 1.10.3.9 | ATTul_0_CG10090 and ATTul_0_CG10100 and ATTul_0_CG10590 and ATTul_0_CG10600 and ATTul_0_CG10850 and ATTul_0_1G15560 and ATTul_0_1G42870 and ATTul_0_1G60580 and ATTul_0_1G71310 and ATTul_0_2G14110 and ATTul_0_2G29660 and ATTul_0_3G30210 and ATTul_0_3G45920 and ATTul_0_4G15100 and AtCg00070 and AtCg00080 and AtCg00220 and AtCg00300 and AtCg00550 and AtCg00560 and AtCg00570 and AtCg00580 and AtCg00690 and AtCg00700 | -
photosystem II | 2 H2O, water [chloroplast] + 4 H+, proton [chloroplast] + 4 Photon [chloroplast] + 2 Plastoquinone-9 [chloroplast] => O2, oxygen [chloroplast] + 4 H+, proton [thylakoidLumen] + 2 Plastoquinol-9 [chloroplast] | several | 1.10.3.9 | ATTul_0_CG10090 and ATTul_0_CG10180 and ATTul_0_CG10500 and ATTul_0_CG10600 and ATTul_0_CG10850 and ATTul_0_1G15560 and ATTul_0_1G42870 and ATTul_0_1G60580 and ATTul_0_1G71310 and ATTul_0_2G14110 and ATTul_0_2G29660 and ATTul_0_3G30210 and ATTul_0_3G45920 and ATTul_0_4G15100 and AtCg00070 and AtCg00080 and AtCg00220 and AtCg00300 and AtCg00550 and AtCg00560 and AtCg00570 and AtCg00580 and AtCg00690 and AtCg00700 | -
photosystem II | 2 H2O, water [chloroplast] + 4 H+, proton [chloroplast] + 4 Photon [chloroplast] + 2 Plastoquinone-9 [chloroplast] => O2, oxygen [chloroplast] + 4 H+, proton [thylakoidLumen] + 2 Plastoquinol-9 [chloroplast] | several | 1.10.3.9 | ATTul_0_CG10090 and ATTul_0_CG10100 and ATTul_0_CG10500 and ATTul_0_CG10670 and ATTul_0_CG10850 and ATTul_0_1G15560 and ATTul_0_1G42870 and ATTul_0_1G60580 and ATTul_0_1G71310 and ATTul_0_2G14110 and ATTul_0_2G29660 and ATTul_0_3G30210 and ATTul_0_3G45920 and ATTul_0_4G15100 and AtCg00070 and AtCg00080 and AtCg00220 and AtCg00300 and AtCg00550 and AtCg00560 and AtCg00570 and AtCg00580 and AtCg00690 and AtCg00700 | -
photosystem II | 2 H2O, water [chloroplast] + 4 H+, proton [chloroplast] + 4 Photon [chloroplast] + 2 Plastoquinone-9 [chloroplast] => O2, oxygen [chloroplast] + 4 H+, proton [thylakoidLumen] + 2 Plastoquinol-9 [chloroplast] | several | 1.10.3.9 | ATTul_0_CG10090 and ATTul_0_CG10100 and ATTul_0_CG10500 and ATTul_0_CG10600 and ATTul_0_CG10850 and ATTul_0_1G15560 and ATTul_0_1G42870 and ATTul_0_1G60580 and ATTul_0_1G71310 and ATTul_0_2G14110 and ATTul_0_2G29660 and ATTul_0_3G30210 and ATTul_0_3G45920 and ATTul_0_4G15100 and AtCg00070 and AtCg00080 and AtCg00220 and AtCg00300 and AtCg00550 and AtCg00560 and AtCg00570 and AtCg00580 and AtCg00690 and AtCg00700 | -
photosystem II | 2 H2O, water [chloroplast] + 4 H+, proton [chloroplast] + 4 Photon [chloroplast] + 2 Plastoquinone-9 [chloroplast] => O2, oxygen [chloroplast] + 4 H+, proton [thylakoidLumen] + 2 Plastoquinol-9 [chloroplast] | several | 1.10.3.9 | ATTul_0_CG10040 and ATTul_0_CG10090 and ATTul_0_CG10180 and ATTul_0_CG10590 and ATTul_0_CG10670 and ATTul_0_1G42870 and ATTul_0_1G60580 and ATTul_0_1G71310 and ATTul_0_2G14110 and ATTul_0_2G29660 and ATTul_0_2G29840 and ATTul_0_3G30210 and ATTul_0_4G28750 and ATTul_0_5G64820 and AtCg00070 and AtCg00080 and AtCg00220 and AtCg00300 and AtCg00550 and AtCg00560 and AtCg00570 and AtCg00580 and AtCg00690 and AtCg00700 | -
photosystem II | 2 H2O, water [chloroplast] + 4 H+, proton [chloroplast] + 4 Photon [chloroplast] + 2 Plastoquinone-9 [chloroplast] => O2, oxygen [chloroplast] + 4 H+, proton [thylakoidLumen] + 2 Plastoquinol-9 [chloroplast] | several | 1.10.3.9 | ATTul_0_CG10040 and ATTul_0_CG10090 and ATTul_0_CG10360 and ATTul_0_CG10660 and ATTul_0_CG10670 and ATTul_0_1G15560 and ATTul_0_1G42870 and ATTul_0_1G60580 and ATTul_0_1G71310 and ATTul_0_2G14110 and ATTul_0_2G29660 and ATTul_0_3G30210 and ATTul_0_3G45920 and ATTul_0_4G15100 and AtCg00070 and AtCg00080 and AtCg00220 and AtCg00300 and AtCg00550 and AtCg00560 and AtCg00570 and AtCg00580 and AtCg00690 and AtCg00700 | -
photosystem II | 2 H2O, water [chloroplast] + 4 H+, proton [chloroplast] + 4 Photon [chloroplast] + 2 Plastoquinone-9 [chloroplast] => O2, oxygen [chloroplast] + 4 H+, proton [thylakoidLumen] + 2 Plastoquinol-9 [chloroplast] | several | 1.10.3.9 | ATTul_0_CG10040 and ATTul_0_CG10090 and ATTul_0_CG10360 and ATTul_0_CG10600 and ATTul_0_CG10660 and ATTul_0_1G15560 and ATTul_0_1G42870 and ATTul_0_1G60580 and ATTul_0_1G71310 and ATTul_0_2G14110 and ATTul_0_2G29660 and ATTul_0_3G30210 and ATTul_0_3G45920 and ATTul_0_4G15100 and AtCg00070 and AtCg00080 and AtCg00220 and AtCg00300 and AtCg00550 and AtCg00560 and AtCg00570 and AtCg00580 and AtCg00690 and AtCg00700 | -
photosystem II | 2 H2O, water [chloroplast] + 4 H+, proton [chloroplast] + 4 Photon [chloroplast] + 2 Plastoquinone-9 [chloroplast] => O2, oxygen [chloroplast] + 4 H+, proton [thylakoidLumen] + 2 Plastoquinol-9 [chloroplast] | several | 1.10.3.9 | ATTul_0_CG10040 and ATTul_0_CG10090 and ATTul_0_CG10360 and ATTul_0_CG10590 and ATTul_0_CG10670 and ATTul_0_1G15560 and ATTul_0_1G42870 and ATTul_0_1G60580 and ATTul_0_1G71310 and ATTul_0_2G14110 and ATTul_0_2G29660 and ATTul_0_3G30210 and ATTul_0_3G45920 and ATTul_0_4G15100 and AtCg00070 and AtCg00080 and AtCg00220 and AtCg00300 and AtCg00550 and AtCg00560 and AtCg00570 and AtCg00580 and AtCg00690 and AtCg00700 | -
photosystem II | 2 H2O, water [chloroplast] + 4 H+, proton [chloroplast] + 4 Photon [chloroplast] + 2 Plastoquinone-9 [chloroplast] => O2, oxygen [chloroplast] + 4 H+, proton [thylakoidLumen] + 2 Plastoquinol-9 [chloroplast] | several | 1.10.3.9 | ATTul_0_CG10040 and ATTul_0_CG10090 and ATTul_0_CG10260 and ATTul_0_CG10660 and ATTul_0_CG10670 and ATTul_0_1G15560 and ATTul_0_1G42870 and ATTul_0_1G60580 and ATTul_0_1G71310 and ATTul_0_2G14110 and ATTul_0_2G29660 and ATTul_0_3G30210 and ATTul_0_3G45920 and ATTul_0_4G15100 and AtCg00070 and AtCg00080 and AtCg00220 and AtCg00300 and AtCg00550 and AtCg00560 and AtCg00570 and AtCg00580 and AtCg00690 and AtCg00700 | -
photosystem II | 2 H2O, water [chloroplast] + 4 H+, proton [chloroplast] + 4 Photon [chloroplast] + 2 Plastoquinone-9 [chloroplast] => O2, oxygen [chloroplast] + 4 H+, proton [thylakoidLumen] + 2 Plastoquinol-9 [chloroplast] | several | 1.10.3.9 | ATTul_0_CG10040 and ATTul_0_CG10090 and ATTul_0_CG10360 and ATTul_0_CG10590 and ATTul_0_CG10600 and ATTul_0_1G15560 and ATTul_0_1G42870 and ATTul_0_1G60580 and ATTul_0_1G71310 and ATTul_0_2G14110 and ATTul_0_2G29660 and ATTul_0_3G30210 and ATTul_0_3G45920 and ATTul_0_4G15100 and AtCg00070 and AtCg00080 and AtCg00220 and AtCg00300 and AtCg00550 and AtCg00560 and AtCg00570 and AtCg00580 and AtCg00690 and AtCg00700 | -
photosystem II | 2 H2O, water [chloroplast] + 4 H+, proton [chloroplast] + 4 Photon [chloroplast] + 2 Plastoquinone-9 [chloroplast] => O2, oxygen [chloroplast] + 4 H+, proton [thylakoidLumen] + 2 Plastoquinol-9 [chloroplast] | several | 1.10.3.9 | ATTul_0_CG10040 and ATTul_0_CG10090 and ATTul_0_CG10360 and ATTul_0_CG10500 and ATTul_0_CG10670 and ATTul_0_1G15560 and ATTul_0_1G42870 and ATTul_0_1G60580 and ATTul_0_1G71310 and ATTul_0_2G14110 and ATTul_0_2G29660 and ATTul_0_3G30210 and ATTul_0_3G45920 and ATTul_0_4G15100 and AtCg00070 and AtCg00080 and AtCg00220 and AtCg00300 and AtCg00550 and AtCg00560 and AtCg00570 and AtCg00580 and AtCg00690 and AtCg00700 | -
photosystem II | 2 H2O, water [chloroplast] + 4 H+, proton [chloroplast] + 4 Photon [chloroplast] + 2 Plastoquinone-9 [chloroplast] => O2, oxygen [chloroplast] + 4 H+, proton [thylakoidLumen] + 2 Plastoquinol-9 [chloroplast] | several | 1.10.3.9 | ATTul_0_CG10040 and ATTul_0_CG10090 and ATTul_0_CG10260 and ATTul_0_CG10600 and ATTul_0_CG10660 and ATTul_0_1G15560 and ATTul_0_1G42870 and ATTul_0_1G60580 and ATTul_0_1G71310 and ATTul_0_2G14110 and ATTul_0_2G29660 and ATTul_0_3G30210 and ATTul_0_3G45920 and ATTul_0_4G15100 and AtCg00070 and AtCg00080 and AtCg00220 and AtCg00300 and AtCg00550 and AtCg00560 and AtCg00570 and AtCg00580 and AtCg00690 and AtCg00700 | -
photosystem II | 2 H2O, water [chloroplast] + 4 H+, proton [chloroplast] + 4 Photon [chloroplast] + 2 Plastoquinone-9 [chloroplast] => O2, oxygen [chloroplast] + 4 H+, proton [thylakoidLumen] + 2 Plastoquinol-9 [chloroplast] | several | 1.10.3.9 | ATTul_0_CG10040 and ATTul_0_CG10090 and ATTul_0_CG10260 and ATTul_0_CG10590 and ATTul_0_CG10670 and ATTul_0_1G15560 and ATTul_0_1G42870 and ATTul_0_1G60580 and ATTul_0_1G71310 and ATTul_0_2G14110 and ATTul_0_2G29660 and ATTul_0_3G30210 and ATTul_0_3G45920 and ATTul_0_4G15100 and AtCg00070 and AtCg00080 and AtCg00220 and AtCg00300 and AtCg00550 and AtCg00560 and AtCg00570 and AtCg00580 and AtCg00690 and AtCg00700 | -
photosystem II | 2 H2O, water [chloroplast] + 4 H+, proton [chloroplast] + 4 Photon [chloroplast] + 2 Plastoquinone-9 [chloroplast] => O2, oxygen [chloroplast] + 4 H+, proton [thylakoidLumen] + 2 Plastoquinol-9 [chloroplast] | several | 1.10.3.9 | ATTul_0_CG10040 and ATTul_0_CG10090 and ATTul_0_CG10180 and ATTul_0_CG10660 and ATTul_0_CG10670 and ATTul_0_1G15560 and ATTul_0_1G42870 and ATTul_0_1G60580 and ATTul_0_1G71310 and ATTul_0_2G14110 and ATTul_0_2G29660 and ATTul_0_3G30210 and ATTul_0_3G45920 and ATTul_0_4G15100 and AtCg00070 and AtCg00080 and AtCg00220 and AtCg00300 and AtCg00550 and AtCg00560 and AtCg00570 and AtCg00580 and AtCg00690 and AtCg00700 | -
photosystem II | 2 H2O, water [chloroplast] + 4 H+, proton [chloroplast] + 4 Photon [chloroplast] + 2 Plastoquinone-9 [chloroplast] => O2, oxygen [chloroplast] + 4 H+, proton [thylakoidLumen] + 2 Plastoquinol-9 [chloroplast] | several | 1.10.3.9 | ATTul_0_CG10040 and ATTul_0_CG10090 and ATTul_0_CG10360 and ATTul_0_CG10500 and ATTul_0_CG10600 and ATTul_0_1G15560 and ATTul_0_1G42870 and ATTul_0_1G60580 and ATTul_0_1G71310 and ATTul_0_2G14110 and ATTul_0_2G29660 and ATTul_0_3G30210 and ATTul_0_3G45920 and ATTul_0_4G15100 and AtCg00070 and AtCg00080 and AtCg00220 and AtCg00300 and AtCg00550 and AtCg00560 and AtCg00570 and AtCg00580 and AtCg00690 and AtCg00700 | -
photosystem II | 2 H2O, water [chloroplast] + 4 H+, proton [chloroplast] + 4 Photon [chloroplast] + 2 Plastoquinone-9 [chloroplast] => O2, oxygen [chloroplast] + 4 H+, proton [thylakoidLumen] + 2 Plastoquinol-9 [chloroplast] | several | 1.10.3.9 | ATTul_0_CG10040 and ATTul_0_CG10090 and ATTul_0_CG10260 and ATTul_0_CG10500 and ATTul_0_CG10670 and ATTul_0_1G42870 and ATTul_0_1G60580 and ATTul_0_1G71310 and ATTul_0_2G14110 and ATTul_0_2G29660 and ATTul_0_2G29840 and ATTul_0_3G30210 and ATTul_0_4G28750 and ATTul_0_5G64820 and AtCg00070 and AtCg00080 and AtCg00220 and AtCg00300 and AtCg00550 and AtCg00560 and AtCg00570 and AtCg00580 and AtCg00690 and AtCg00700 | -
photosystem II | 2 H2O, water [chloroplast] + 4 H+, proton [chloroplast] + 4 Photon [chloroplast] + 2 Plastoquinone-9 [chloroplast] => O2, oxygen [chloroplast] + 4 H+, proton [thylakoidLumen] + 2 Plastoquinol-9 [chloroplast] | several | 1.10.3.9 | ATTul_0_CG10040 and ATTul_0_CG10090 and ATTul_0_CG10260 and ATTul_0_CG10590 and ATTul_0_CG10600 and ATTul_0_1G15560 and ATTul_0_1G42870 and ATTul_0_1G60580 and ATTul_0_1G71310 and ATTul_0_2G14110 and ATTul_0_2G29660 and ATTul_0_3G30210 and ATTul_0_3G45920 and ATTul_0_4G15100 and AtCg00070 and AtCg00080 and AtCg00220 and AtCg00300 and AtCg00550 and AtCg00560 and AtCg00570 and AtCg00580 and AtCg00690 and AtCg00700 | -
photosystem II | 2 H2O, water [chloroplast] + 4 H+, proton [chloroplast] + 4 Photon [chloroplast] + 2 Plastoquinone-9 [chloroplast] => O2, oxygen [chloroplast] + 4 H+, proton [thylakoidLumen] + 2 Plastoquinol-9 [chloroplast] | several | 1.10.3.9 | ATTul_0_CG10040 and ATTul_0_CG10090 and ATTul_0_CG10180 and ATTul_0_CG10600 and ATTul_0_CG10660 and ATTul_0_1G15560 and ATTul_0_1G42870 and ATTul_0_1G60580 and ATTul_0_1G71310 and ATTul_0_2G14110 and ATTul_0_2G29660 and ATTul_0_3G30210 and ATTul_0_3G45920 and ATTul_0_4G15100 and AtCg00070 and AtCg00080 and AtCg00220 and AtCg00300 and AtCg00550 and AtCg00560 and AtCg00570 and AtCg00580 and AtCg00690 and AtCg00700 | -
photosystem II | 2 H2O, water [chloroplast] + 4 H+, proton [chloroplast] + 4 Photon [chloroplast] + 2 Plastoquinone-9 [chloroplast] => O2, oxygen [chloroplast] + 4 H+, proton [thylakoidLumen] + 2 Plastoquinol-9 [chloroplast] | several | 1.10.3.9 | ATTul_0_CG10040 and ATTul_0_CG10090 and ATTul_0_CG10180 and ATTul_0_CG10590 and ATTul_0_CG10670 and ATTul_0_1G15560 and ATTul_0_1G42870 and ATTul_0_1G60580 and ATTul_0_1G71310 and ATTul_0_2G14110 and ATTul_0_2G29660 and ATTul_0_3G30210 and ATTul_0_3G45920 and ATTul_0_4G15100 and AtCg00070 and AtCg00080 and AtCg00220 and AtCg00300 and AtCg00550 and AtCg00560 and AtCg00570 and AtCg00580 and AtCg00690 and AtCg00700 | -
photosystem II | 2 H2O, water [chloroplast] + 4 H+, proton [chloroplast] + 4 Photon [chloroplast] + 2 Plastoquinone-9 [chloroplast] => O2, oxygen [chloroplast] + 4 H+, proton [thylakoidLumen] + 2 Plastoquinol-9 [chloroplast] | several | 1.10.3.9 | ATTul_0_CG10040 and ATTul_0_CG10090 and ATTul_0_CG10260 and ATTul_0_CG10500 and ATTul_0_CG10670 and ATTul_0_1G15560 and ATTul_0_1G42870 and ATTul_0_1G60580 and ATTul_0_1G71310 and ATTul_0_2G14110 and ATTul_0_2G29660 and ATTul_0_3G30210 and ATTul_0_3G45920 and ATTul_0_4G15100 and AtCg00070 and AtCg00080 and AtCg00220 and AtCg00300 and AtCg00550 and AtCg00560 and AtCg00570 and AtCg00580 and AtCg00690 and AtCg00700 | -
photosystem II | 2 H2O, water [chloroplast] + 4 H+, proton [chloroplast] + 4 Photon [chloroplast] + 2 Plastoquinone-9 [chloroplast] => O2, oxygen [chloroplast] + 4 H+, proton [thylakoidLumen] + 2 Plastoquinol-9 [chloroplast] | several | 1.10.3.9 | ATTul_0_CG10040 and ATTul_0_CG10090 and ATTul_0_CG10100 and ATTul_0_CG10660 and ATTul_0_CG10670 and ATTul_0_1G15560 and ATTul_0_1G42870 and ATTul_0_1G60580 and ATTul_0_1G71310 and ATTul_0_2G14110 and ATTul_0_2G29660 and ATTul_0_3G30210 and ATTul_0_3G45920 and ATTul_0_4G15100 and AtCg00070 and AtCg00080 and AtCg00220 and AtCg00300 and AtCg00550 and AtCg00560 and AtCg00570 and AtCg00580 and AtCg00690 and AtCg00700 | -
photosystem II | 2 H2O, water [chloroplast] + 4 H+, proton [chloroplast] + 4 Photon [chloroplast] + 2 Plastoquinone-9 [chloroplast] => O2, oxygen [chloroplast] + 4 H+, proton [thylakoidLumen] + 2 Plastoquinol-9 [chloroplast] | several | 1.10.3.9 | ATTul_0_CG10040 and ATTul_0_CG10090 and ATTul_0_CG10180 and ATTul_0_CG10590 and ATTul_0_CG10600 and ATTul_0_1G15560 and ATTul_0_1G42870 and ATTul_0_1G60580 and ATTul_0_1G71310 and ATTul_0_2G14110 and ATTul_0_2G29660 and ATTul_0_3G30210 and ATTul_0_3G45920 and ATTul_0_4G15100 and AtCg00070 and AtCg00080 and AtCg00220 and AtCg00300 and AtCg00550 and AtCg00560 and AtCg00570 and AtCg00580 and AtCg00690 and AtCg00700 | -
photosystem II | 2 H2O, water [chloroplast] + 4 H+, proton [chloroplast] + 4 Photon [chloroplast] + 2 Plastoquinone-9 [chloroplast] => O2, oxygen [chloroplast] + 4 H+, proton [thylakoidLumen] + 2 Plastoquinol-9 [chloroplast] | several | 1.10.3.9 | ATTul_0_CG10040 and ATTul_0_CG10090 and ATTul_0_CG10260 and ATTul_0_CG10500 and ATTul_0_CG10600 and ATTul_0_1G15560 and ATTul_0_1G42870 and ATTul_0_1G60580 and ATTul_0_1G71310 and ATTul_0_2G14110 and ATTul_0_2G29660 and ATTul_0_3G30210 and ATTul_0_3G45920 and ATTul_0_4G15100 and AtCg00070 and AtCg00080 and AtCg00220 and AtCg00300 and AtCg00550 and AtCg00560 and AtCg00570 and AtCg00580 and AtCg00690 and AtCg00700 | -
photosystem II | 2 H2O, water [chloroplast] + 4 H+, proton [chloroplast] + 4 Photon [chloroplast] + 2 Plastoquinone-9 [chloroplast] => O2, oxygen [chloroplast] + 4 H+, proton [thylakoidLumen] + 2 Plastoquinol-9 [chloroplast] | several | 1.10.3.9 | ATTul_0_CG10040 and ATTul_0_CG10090 and ATTul_0_CG10100 and ATTul_0_CG10600 and ATTul_0_CG10660 and ATTul_0_1G15560 and ATTul_0_1G42870 and ATTul_0_1G60580 and ATTul_0_1G71310 and ATTul_0_2G14110 and ATTul_0_2G29660 and ATTul_0_3G30210 and ATTul_0_3G45920 and ATTul_0_4G15100 and AtCg00070 and AtCg00080 and AtCg00220 and AtCg00300 and AtCg00550 and AtCg00560 and AtCg00570 and AtCg00580 and AtCg00690 and AtCg00700 | -
photosystem II | 2 H2O, water [chloroplast] + 4 H+, proton [chloroplast] + 4 Photon [chloroplast] + 2 Plastoquinone-9 [chloroplast] => O2, oxygen [chloroplast] + 4 H+, proton [thylakoidLumen] + 2 Plastoquinol-9 [chloroplast] | several | 1.10.3.9 | ATTul_0_CG10040 and ATTul_0_CG10090 and ATTul_0_CG10100 and ATTul_0_CG10590 and ATTul_0_CG10670 and ATTul_0_1G15560 and ATTul_0_1G42870 and ATTul_0_1G60580 and ATTul_0_1G71310 and ATTul_0_2G14110 and ATTul_0_2G29660 and ATTul_0_3G30210 and ATTul_0_3G45920 and ATTul_0_4G15100 and AtCg00070 and AtCg00080 and AtCg00220 and AtCg00300 and AtCg00550 and AtCg00560 and AtCg00570 and AtCg00580 and AtCg00690 and AtCg00700 | -
photosystem II | 2 H2O, water [chloroplast] + 4 H+, proton [chloroplast] + 4 Photon [chloroplast] + 2 Plastoquinone-9 [chloroplast] => O2, oxygen [chloroplast] + 4 H+, proton [thylakoidLumen] + 2 Plastoquinol-9 [chloroplast] | several | 1.10.3.9 | ATTul_0_CG10040 and ATTul_0_CG10090 and ATTul_0_CG10180 and ATTul_0_CG10500 and ATTul_0_CG10670 and ATTul_0_1G15560 and ATTul_0_1G42870 and ATTul_0_1G60580 and ATTul_0_1G71310 and ATTul_0_2G14110 and ATTul_0_2G29660 and ATTul_0_3G30210 and ATTul_0_3G45920 and ATTul_0_4G15100 and AtCg00070 and AtCg00080 and AtCg00220 and AtCg00300 and AtCg00550 and AtCg00560 and AtCg00570 and AtCg00580 and AtCg00690 and AtCg00700 | -
photosystem II | 2 H2O, water [chloroplast] + 4 H+, proton [chloroplast] + 4 Photon [chloroplast] + 2 Plastoquinone-9 [chloroplast] => O2, oxygen [chloroplast] + 4 H+, proton [thylakoidLumen] + 2 Plastoquinol-9 [chloroplast] | several | 1.10.3.9 | ATTul_0_CG10040 and ATTul_0_CG10090 and ATTul_0_CG10100 and ATTul_0_CG10660 and ATTul_0_CG10670 and ATTul_0_1G42870 and ATTul_0_1G60580 and ATTul_0_1G71310 and ATTul_0_2G14110 and ATTul_0_2G29660 and ATTul_0_2G29840 and ATTul_0_3G30210 and ATTul_0_4G28750 and ATTul_0_5G64820 and AtCg00070 and AtCg00080 and AtCg00220 and AtCg00300 and AtCg00550 and AtCg00560 and AtCg00570 and AtCg00580 and AtCg00690 and AtCg00700 | -
photosystem II | 2 H2O, water [chloroplast] + 4 H+, proton [chloroplast] + 4 Photon [chloroplast] + 2 Plastoquinone-9 [chloroplast] => O2, oxygen [chloroplast] + 4 H+, proton [thylakoidLumen] + 2 Plastoquinol-9 [chloroplast] | several | 1.10.3.9 | ATTul_0_CG10040 and ATTul_0_CG10090 and ATTul_0_CG10100 and ATTul_0_CG10590 and ATTul_0_CG10600 and ATTul_0_1G15560 and ATTul_0_1G42870 and ATTul_0_1G60580 and ATTul_0_1G71310 and ATTul_0_2G14110 and ATTul_0_2G29660 and ATTul_0_3G30210 and ATTul_0_3G45920 and ATTul_0_4G15100 and AtCg00070 and AtCg00080 and AtCg00220 and AtCg00300 and AtCg00550 and AtCg00560 and AtCg00570 and AtCg00580 and AtCg00690 and AtCg00700 | -
photosystem II | 2 H2O, water [chloroplast] + 4 H+, proton [chloroplast] + 4 Photon [chloroplast] + 2 Plastoquinone-9 [chloroplast] => O2, oxygen [chloroplast] + 4 H+, proton [thylakoidLumen] + 2 Plastoquinol-9 [chloroplast] | several | 1.10.3.9 | ATTul_0_CG10040 and ATTul_0_CG10090 and ATTul_0_CG10180 and ATTul_0_CG10500 and ATTul_0_CG10600 and ATTul_0_1G15560 and ATTul_0_1G42870 and ATTul_0_1G60580 and ATTul_0_1G71310 and ATTul_0_2G14110 and ATTul_0_2G29660 and ATTul_0_3G30210 and ATTul_0_3G45920 and ATTul_0_4G15100 and AtCg00070 and AtCg00080 and AtCg00220 and AtCg00300 and AtCg00550 and AtCg00560 and AtCg00570 and AtCg00580 and AtCg00690 and AtCg00700 | -
photosystem II | 2 H2O, water [chloroplast] + 4 H+, proton [chloroplast] + 4 Photon [chloroplast] + 2 Plastoquinone-9 [chloroplast] => O2, oxygen [chloroplast] + 4 H+, proton [thylakoidLumen] + 2 Plastoquinol-9 [chloroplast] | several | 1.10.3.9 | ATTul_0_CG10040 and ATTul_0_CG10090 and ATTul_0_CG10100 and ATTul_0_CG10500 and ATTul_0_CG10670 and ATTul_0_1G15560 and ATTul_0_1G42870 and ATTul_0_1G60580 and ATTul_0_1G71310 and ATTul_0_2G14110 and ATTul_0_2G29660 and ATTul_0_3G30210 and ATTul_0_3G45920 and ATTul_0_4G15100 and AtCg00070 and AtCg00080 and AtCg00220 and AtCg00300 and AtCg00550 and AtCg00560 and AtCg00570 and AtCg00580 and AtCg00690 and AtCg00700 | -
photosystem II | 2 H2O, water [chloroplast] + 4 H+, proton [chloroplast] + 4 Photon [chloroplast] + 2 Plastoquinone-9 [chloroplast] => O2, oxygen [chloroplast] + 4 H+, proton [thylakoidLumen] + 2 Plastoquinol-9 [chloroplast] | several | 1.10.3.9 | ATTul_0_CG10040 and ATTul_0_CG10090 and ATTul_0_CG10100 and ATTul_0_CG10500 and ATTul_0_CG10600 and ATTul_0_1G15560 and ATTul_0_1G42870 and ATTul_0_1G60580 and ATTul_0_1G71310 and ATTul_0_2G14110 and ATTul_0_2G29660 and ATTul_0_3G30210 and ATTul_0_3G45920 and ATTul_0_4G15100 and AtCg00070 and AtCg00080 and AtCg00220 and AtCg00300 and AtCg00550 and AtCg00560 and AtCg00570 and AtCg00580 and AtCg00690 and AtCg00700 | -
photosystem II | 2 H2O, water [chloroplast] + 4 H+, proton [chloroplast] + 4 Photon [chloroplast] + 2 Plastoquinone-9 [chloroplast] => O2, oxygen [chloroplast] + 4 H+, proton [thylakoidLumen] + 2 Plastoquinol-9 [chloroplast] | several | 1.10.3.9 | ATTul_0_CG10090 and ATTul_0_CG10360 and ATTul_0_CG10660 and ATTul_0_CG10670 and ATTul_0_CG10850 and ATTul_0_1G42870 and ATTul_0_1G60580 and ATTul_0_1G71310 and ATTul_0_2G14110 and ATTul_0_2G29660 and ATTul_0_2G29840 and ATTul_0_3G30210 and ATTul_0_4G28750 and ATTul_0_5G64820 and AtCg00070 and AtCg00080 and AtCg00220 and AtCg00300 and AtCg00550 and AtCg00560 and AtCg00570 and AtCg00580 and AtCg00690 and AtCg00700 | -
photosystem II | 2 H2O, water [chloroplast] + 4 H+, proton [chloroplast] + 4 Photon [chloroplast] + 2 Plastoquinone-9 [chloroplast] => O2, oxygen [chloroplast] + 4 H+, proton [thylakoidLumen] + 2 Plastoquinol-9 [chloroplast] | several | 1.10.3.9 | ATTul_0_CG10040 and ATTul_0_CG10090 and ATTul_0_CG10180 and ATTul_0_CG10590 and ATTul_0_CG10600 and ATTul_0_1G42870 and ATTul_0_1G60580 and ATTul_0_1G71310 and ATTul_0_2G14110 and ATTul_0_2G29660 and ATTul_0_2G29840 and ATTul_0_3G30210 and ATTul_0_4G28750 and ATTul_0_5G64820 and AtCg00070 and AtCg00080 and AtCg00220 and AtCg00300 and AtCg00550 and AtCg00560 and AtCg00570 and AtCg00580 and AtCg00690 and AtCg00700 | -
photosystem II | 2 H2O, water [chloroplast] + 4 H+, proton [chloroplast] + 4 Photon [chloroplast] + 2 Plastoquinone-9 [chloroplast] => O2, oxygen [chloroplast] + 4 H+, proton [thylakoidLumen] + 2 Plastoquinol-9 [chloroplast] | several | 1.10.3.9 | ATTul_0_CG10090 and ATTul_0_CG10360 and ATTul_0_CG10590 and ATTul_0_CG10600 and ATTul_0_CG10850 and ATTul_0_1G42870 and ATTul_0_1G60580 and ATTul_0_1G71310 and ATTul_0_2G14110 and ATTul_0_2G29660 and ATTul_0_2G29840 and ATTul_0_3G30210 and ATTul_0_4G28750 and ATTul_0_5G64820 and AtCg00070 and AtCg00080 and AtCg00220 and AtCg00300 and AtCg00550 and AtCg00560 and AtCg00570 and AtCg00580 and AtCg00690 and AtCg00700 | -
photosystem II | 2 H2O, water [chloroplast] + 4 H+, proton [chloroplast] + 4 Photon [chloroplast] + 2 Plastoquinone-9 [chloroplast] => O2, oxygen [chloroplast] + 4 H+, proton [thylakoidLumen] + 2 Plastoquinol-9 [chloroplast] | several | 1.10.3.9 | ATTul_0_CG10040 and ATTul_0_CG10090 and ATTul_0_CG10260 and ATTul_0_CG10500 and ATTul_0_CG10600 and ATTul_0_1G42870 and ATTul_0_1G60580 and ATTul_0_1G71310 and ATTul_0_2G14110 and ATTul_0_2G29660 and ATTul_0_2G29840 and ATTul_0_3G30210 and ATTul_0_4G28750 and ATTul_0_5G64820 and AtCg00070 and AtCg00080 and AtCg00220 and AtCg00300 and AtCg00550 and AtCg00560 and AtCg00570 and AtCg00580 and AtCg00690 and AtCg00700 | -
photosystem II | 2 H2O, water [chloroplast] + 4 H+, proton [chloroplast] + 4 Photon [chloroplast] + 2 Plastoquinone-9 [chloroplast] => O2, oxygen [chloroplast] + 4 H+, proton [thylakoidLumen] + 2 Plastoquinol-9 [chloroplast] | several | 1.10.3.9 | ATTul_0_CG10040 and ATTul_0_CG10090 and ATTul_0_CG10100 and ATTul_0_CG10600 and ATTul_0_CG10660 and ATTul_0_1G42870 and ATTul_0_1G60580 and ATTul_0_1G71310 and ATTul_0_2G14110 and ATTul_0_2G29660 and ATTul_0_2G29840 and ATTul_0_3G30210 and ATTul_0_4G28750 and ATTul_0_5G64820 and AtCg00070 and AtCg00080 and AtCg00220 and AtCg00300 and AtCg00550 and AtCg00560 and AtCg00570 and AtCg00580 and AtCg00690 and AtCg00700 | -
photosystem II | 2 H2O, water [chloroplast] + 4 H+, proton [chloroplast] + 4 Photon [chloroplast] + 2 Plastoquinone-9 [chloroplast] => O2, oxygen [chloroplast] + 4 H+, proton [thylakoidLumen] + 2 Plastoquinol-9 [chloroplast] | several | 1.10.3.9 | ATTul_0_CG10040 and ATTul_0_CG10090 and ATTul_0_CG10100 and ATTul_0_CG10590 and ATTul_0_CG10670 and ATTul_0_1G42870 and ATTul_0_1G60580 and ATTul_0_1G71310 and ATTul_0_2G14110 and ATTul_0_2G29660 and ATTul_0_2G29840 and ATTul_0_3G30210 and ATTul_0_4G28750 and ATTul_0_5G64820 and AtCg00070 and AtCg00080 and AtCg00220 and AtCg00300 and AtCg00550 and AtCg00560 and AtCg00570 and AtCg00580 and AtCg00690 and AtCg00700 | -
photosystem II | 2 H2O, water [chloroplast] + 4 H+, proton [chloroplast] + 4 Photon [chloroplast] + 2 Plastoquinone-9 [chloroplast] => O2, oxygen [chloroplast] + 4 H+, proton [thylakoidLumen] + 2 Plastoquinol-9 [chloroplast] | several | 1.10.3.9 | ATTul_0_CG10040 and ATTul_0_CG10090 and ATTul_0_CG10180 and ATTul_0_CG10500 and ATTul_0_CG10670 and ATTul_0_1G42870 and ATTul_0_1G60580 and ATTul_0_1G71310 and ATTul_0_2G14110 and ATTul_0_2G29660 and ATTul_0_2G29840 and ATTul_0_3G30210 and ATTul_0_4G28750 and ATTul_0_5G64820 and AtCg00070 and AtCg00080 and AtCg00220 and AtCg00300 and AtCg00550 and AtCg00560 and AtCg00570 and AtCg00580 and AtCg00690 and AtCg00700 | -
photosystem II | 2 H2O, water [chloroplast] + 4 H+, proton [chloroplast] + 4 Photon [chloroplast] + 2 Plastoquinone-9 [chloroplast] => O2, oxygen [chloroplast] + 4 H+, proton [thylakoidLumen] + 2 Plastoquinol-9 [chloroplast] | several | 1.10.3.9 | ATTul_0_CG10040 and ATTul_0_CG10090 and ATTul_0_CG10100 and ATTul_0_CG10590 and ATTul_0_CG10600 and ATTul_0_1G42870 and ATTul_0_1G60580 and ATTul_0_1G71310 and ATTul_0_2G14110 and ATTul_0_2G29660 and ATTul_0_2G29840 and ATTul_0_3G30210 and ATTul_0_4G28750 and ATTul_0_5G64820 and AtCg00070 and AtCg00080 and AtCg00220 and AtCg00300 and AtCg00550 and AtCg00560 and AtCg00570 and AtCg00580 and AtCg00690 and AtCg00700 | -
photosystem II | 2 H2O, water [chloroplast] + 4 H+, proton [chloroplast] + 4 Photon [chloroplast] + 2 Plastoquinone-9 [chloroplast] => O2, oxygen [chloroplast] + 4 H+, proton [thylakoidLumen] + 2 Plastoquinol-9 [chloroplast] | several | 1.10.3.9 | ATTul_0_CG10040 and ATTul_0_CG10090 and ATTul_0_CG10180 and ATTul_0_CG10500 and ATTul_0_CG10600 and ATTul_0_1G42870 and ATTul_0_1G60580 and ATTul_0_1G71310 and ATTul_0_2G14110 and ATTul_0_2G29660 and ATTul_0_2G29840 and ATTul_0_3G30210 and ATTul_0_4G28750 and ATTul_0_5G64820 and AtCg00070 and AtCg00080 and AtCg00220 and AtCg00300 and AtCg00550 and AtCg00560 and AtCg00570 and AtCg00580 and AtCg00690 and AtCg00700 | -